AGORA2 Vibrio parahaemolyticus AN 5034: Alanine and aspartate metabolism
Organism: Vibrio parahaemolyticus AN 5034
13 reactions and 17 genes.

1. Alanine glyoxylate aminotransferase (irreversible) (AGTi), EC 2.6.1.44
   L-alanine + glyoxylate -> Glycine + Pyruvate  (cytosol)
   Genes: VIPARAN5034_RS15740 and VIPARAN5034_RS15740

2. L-alanine dehydrogenase (ALAD_L), EC 1.4.1.1
   L-alanine + H2O + NAD+ -> H+ + NADH + Ammonium + Pyruvate  (cytosol)
   Genes: 563773.3.840.peg

3. Alanine Racemase (ALAR), EC 5.1.1.1
   L-alanine <-> D-alanine  (cytosol)
   Genes: 563773.3.3233.peg

4. D-alanine--D-alanine ligase (EC 6.3.2.4) (ALAALA)
   2 D-alanine + ATP -> ADP + D-Alanyl-D-alanine + H+ + phosphate  (cytosol)

5. D-Amino acid dehydrogenase (DAAD), EC 1.4.99.1
   D-alanine + FAD + H2O -> FADH2 + Ammonium + Pyruvate  (cytosol)
   Genes: VIPARAN5034_RS00785 or WP_005483093.1

6. N-Acetyl-L-Aspartate Amidohydrolase (NACASPAH), EC 3.5.1.15
   N-acetyl-L-aspartate(2-) + H2O -> Acetate + L-aspartate  (cytosol)
   Genes: VIPARAN5034_RS22975

7. Argininosuccinate Synthase (ARGSS), EC 6.3.4.5
   L-aspartate + ATP + L-citrulline -> AMP + N(omega)-(L-Arginino)succinate + H+ + Diphosphate  (cytosol)
   Genes: 563773.3.3210_23.peg

8. Argininosuccinate Lyase (ARGSL), EC 4.3.2.1
   N(omega)-(L-Arginino)succinate <-> L-arginine + Fumarate  (cytosol)
   Genes: 563773.3.3211_26_1.peg or 563773.3.864_25.peg

9. Asparagine Synthase (Glutamine-Hydrolysing) (ASNS1), EC 6.3.5.4
   L-aspartate + ATP + L-glutamine + H2O -> AMP + L-asparagine + L-glutamate + H+ + Diphosphate  (cytosol)
   Genes: 563773.3.2061_11.peg

10. L-Asparagine:hydroxylamine gamma-aspartyltransferase (HAGAT)
   L-asparagine + H+ + Hydroxylamine <-> L-Aspartylhydroxamate + Ammonium  (cytosol)
   Genes: WP_005455487.1

11. L-Asparagine Amidohydrolase / Cyanoamino Acid Metabolism / Nitrogen Metabolism Ec:3.5.1.1 Ec:3.5.1.38 (r0127)
   L-asparagine + H2O -> L-aspartate + Ammonium  (cytosol)
   Genes: 563773.3.2691_16.peg or 563773.3.4634_15.peg

12. L-aspartase (ASPT), EC 4.3.1.1
   L-aspartate -> Fumarate + Ammonium  (cytosol)
   Genes: VIPARAN5034_RS14915 or WP_005460458.1

13. Aspartate Transaminase (ASPTA), EC 2.6.1.1
   2-Oxoglutarate + L-aspartate <-> L-glutamate + Oxaloacetate  (cytosol)
   Genes: 563773.3.2015.peg or 563773.3.3534.peg